Pentose phosphate pathway in an organism or community that the file does not name
Subsystem of SRR9205716.asm1 (Gibbons-Lab/2021_microbiome_course_data), a genome-scale metabolic model of an organism or community that the file does not name. It holds 15 reactions and 18 genes.
The model file names no subsystems; reactions are grouped by the subsystem or pathway that their identifiers have in BiGG, VMH, KEGG or MetaCyc, so a group may be only a fragment of its pathway.

reaction | equation | compartment | EC | gene rule | PMID
Glucose 6-phosphate dehydrogenase | D-Glucose 6-phosphate + Nicotinamide adenine dinucleotide phosphate ⇌ 6-phospho-D-glucono-1,5-lactone + H+ + Nicotinamide adenine dinucleotide phosphate - reduced | cytosol | 1.1.1.363, 1.1.1.49 | k141_102_24 | -
6-phosphogluconolactonase | 6-phospho-D-glucono-1,5-lactone + H2O → 6-Phospho-D-gluconate + H+ | cytosol | 3.1.1.31 | k141_102_24 or k141_102_25 or k141_36_53 or k141_97_14 | -
6-phosphogluconate dehydratase | 6-Phospho-D-gluconate → 2-Dehydro-3-deoxy-D-gluconate 6-phosphate + H2O | cytosol | 4.2.1.12 | k141_37_144 | -
2-dehydro-3-deoxy-phosphogluconate aldolase | 2-Dehydro-3-deoxy-D-gluconate 6-phosphate → Glyceraldehyde 3-phosphate + Pyruvate | cytosol | 4.1.2.14, 4.1.2.55 | k141_79_42 | -
Transaldolase | Glyceraldehyde 3-phosphate + Sedoheptulose 7-phosphate ⇌ D-Erythrose 4-phosphate + D-Fructose 6-phosphate | cytosol | 2.2.1.2 | k141_129_93 | -
Sedoheptulose 1,7-bisphosphate D-glyceraldehyde-3-phosphate-lyase | Sedoheptulose 1,7-bisphosphate ⇌ Dihydroxyacetone phosphate + D-Erythrose 4-phosphate | cytosol | 4.1.2.13 | k141_129_39 | -
Transketolase | D-Erythrose 4-phosphate + D-Xylulose 5-phosphate ⇌ D-Fructose 6-phosphate + Glyceraldehyde 3-phosphate | cytosol | 2.2.1.1 | k141_29_88 | -
Transketolase | Alpha-D-Ribose 5-phosphate + D-Xylulose 5-phosphate ⇌ Glyceraldehyde 3-phosphate + Sedoheptulose 7-phosphate | cytosol | 2.2.1.1 | k141_29_88 | -
Phosphofructokinase (s7p) | ATP + Sedoheptulose 7-phosphate → ADP + H+ + Sedoheptulose 1,7-bisphosphate | cytosol | 2.7.1.11 | k141_37_128 or k141_88_54 or k141_99_442 | -
Sedoheptulose-bisphosphatase | H2O + Sedoheptulose 1,7-bisphosphate → Phosphate + Sedoheptulose 7-phosphate | cytosol | 3.1.3.11, 3.1.3.37 | k141_102_16 | -
Phosphogluconate dehydrogenase | 6-Phospho-D-gluconate + Nicotinamide adenine dinucleotide phosphate → CO2 + Nicotinamide adenine dinucleotide phosphate - reduced + D-Ribulose 5-phosphate | cytosol | 1.1.1.351, 1.1.1.44 | k141_102_23 | -
Ribulose 5-phosphate 3-epimerase | D-Ribulose 5-phosphate ⇌ D-Xylulose 5-phosphate | cytosol | 5.1.3.1 | k141_97_172 | -
Ribose-5-phosphate isomerase | Alpha-D-Ribose 5-phosphate ⇌ D-Ribulose 5-phosphate | cytosol | 5.3.1.6 | k141_29_89 or k141_37_88 | -
Glucose 6 phosphate isomerase | D-Glucose 6-phosphate ⇌ Beta D glucose 6 phosphate | cytosol | 5.1.3.15, 5.3.1.9 | k141_122_126 | -
Beta-D-Glucose-6-phosphate NADP+ 1-oxoreductase | Beta D glucose 6 phosphate + Nicotinamide adenine dinucleotide phosphate → 6-phospho-D-glucono-1,5-lactone + H+ + Nicotinamide adenine dinucleotide phosphate - reduced | cytosol | 1.1.1.363, 1.1.1.49 | k141_102_24 | -